One subsystem of Generated by homology with MetaCyc database (JunGeng/Microbiota-D3), a genome-scale metabolic model of an organism or community that the file does not name: 5 reactions and 5 genes.

1. 1-deoxy-D-xylulose-5-phosphate synthase;1-deoxy-D-xylulose 5-phosphate synthase;1-deoxyxylulose-5-phosphate synthase, EC 2.2.1.7
   D-glyceraldehyde 3-phosphate + H+ + pyruvate => CO2 + 1-deoxy-D-xylulose 5-phosphate  (system)
   Genes: WP_040894485.1

2. 1-deoxy-D-xylulose 5-phosphate reductoisomerase;1-deoxy-D-ribulose 5-phosphate reductoisomerase, EC 1.1.1.267
   2-C-methyl-D-erythritol 4-phosphate + NADP+ <=> 1-deoxy-D-xylulose 5-phosphate + NADPH + H+  (system)
   Genes: WP_022361590.1

3. 2-C-methyl-D-erythritol 4-phosphate cytidylyltransferase;4-diphosphocytidyl-2C-methyl-D-erythritol synthase, EC 2.7.7.60
   2-C-methyl-D-erythritol 4-phosphate + CTP + H+ => 4-(cytidine 5'-diphospho)-2-C-methyl-D-erythritol + diphosphate  (system)
   Genes: WP_040894455.1

4. 4-(cytidine 5'-diphospho)-2-C-methyl-D-erythritol kinase;4-diphosphocytidyl-2-C-methyl-D-erythritol kinase, EC 2.7.1.148
   4-(cytidine 5'-diphospho)-2-C-methyl-D-erythritol + ATP => 2-phospho-4-(cytidine 5'-diphospho)-2-C-methyl-D-erythritol + ADP + H+  (system)
   Genes: WP_022362360.1

5. 2-C-methyl-D-erythritol 2,4-cyclodiphosphate synthase;2C-methyl-D-erythritol 2,4-cyclodiphosphate synthase, EC 4.6.1.12
   2-phospho-4-(cytidine 5'-diphospho)-2-C-methyl-D-erythritol => 2-C-methyl-D-erythritol-2,4-cyclodiphosphate + CMP  (system)
   Genes: WP_022361382.1

Subsystem: methylerythritol phosphate pathway II